Butanoate metabolism - Stenotrophomonas maltophilia R551-3
KEGG pathway smt00650
Organism: Stenotrophomonas maltophilia R551-3 (Prokaryotes > Bacteria > other Gammaproteobacteria > Stenotrophomonas)
Projected from a reference pathway through KEGG orthologs, so not all of it need apply to this organism.
Class: Metabolism > Carbohydrate metabolism

GABA (gamma-Aminobutyrate) shunt (module M00027, partly present):
1. L-Glutamate => 4-Aminobutanoate. Reaction R00261. No gene is listed for this step.
2. 4-Aminobutanoate <=> Succinate semialdehyde. 4-Aminobutanoate + 2-Oxoglutarate <=> Succinate semialdehyde + L-Glutamate (R01648, EC 2.6.1.19). Catalysed by 4-aminobutyrate aminotransferase / (S)-3-amino-2-methylpropionate transaminase / 5-aminovalerate transaminase: Smal_1183.
3. Succinate semialdehyde => Succinate. Succinate semialdehyde + NAD+ + H2O <=> Succinate + NADH + H+ (R00713, EC 1.2.1.16, 1.2.1.24). Catalysed by succinate-semialdehyde dehydrogenase / glutarate-semialdehyde dehydrogenase: Smal_1346; succinate-semialdehyde dehydrogenase: Smal_1825. Alternatively: Succinate semialdehyde + NADP+ + H2O <=> Succinate + NADPH + H+ (R00714, EC 1.2.1.16, 1.2.1.79). Catalysed by succinate-semialdehyde dehydrogenase / glutarate-semialdehyde dehydrogenase: Smal_1346; succinate-semialdehyde dehydrogenase: Smal_1825.

Ketone body biosynthesis, acetyl-CoA => acetoacetate/3-hydroxybutyrate/acetone (module M00088, partly present):
1. Acetyl-CoA <=> Acetoacetyl-CoA. 2 Acetyl-CoA <=> CoA + Acetoacetyl-CoA (R00238, EC 2.3.1.9). Catalysed by acetyl-CoA C-acetyltransferase: Smal_0128, Smal_2955.
2. Acetoacetyl-CoA + Acetyl-CoA => (S)-3-Hydroxy-3-methylglutaryl-CoA. Reaction R01978. No gene is listed for this step.
3. (S)-3-Hydroxy-3-methylglutaryl-CoA => Acetoacetate + Acetyl-CoA. (S)-3-Hydroxy-3-methylglutaryl-CoA <=> Acetyl-CoA + Acetoacetate (R01360, EC 4.1.3.4). Catalysed by hydroxymethylglutaryl-CoA lyase: Smal_1800.
4. Acetoacetate <=> (R)-3-Hydroxybutanoate. (R)-3-Hydroxybutanoate + NAD+ <=> Acetoacetate + NADH + H+ (R01361, EC 1.1.1.30). Catalysed by 3-hydroxybutyrate dehydrogenase: Smal_1682.
5. From the product of step 3: Acetoacetate => Acetone. Reaction R01366. No gene is listed for this step.

Further reactions:
- Acetoacetate <=> Acetoacetyl-CoA. Succinyl-CoA + Acetoacetate <=> Succinate + Acetoacetyl-CoA (R00410, EC 2.8.3.5). Catalysed by 3-oxoacid CoA-transferase subunit A: Smal_0517; 3-oxoacid CoA-transferase subunit B: Smal_0518.
- Succinate <=> Fumarate. Quinone + Succinate <=> Hydroquinone + Fumarate (R02164, EC 1.3.5.1). Catalysed by succinate dehydrogenase flavoprotein subunit: Smal_1537; succinate dehydrogenase iron-sulfur subunit: Smal_1538; succinate dehydrogenase cytochrome b subunit: Smal_1535; succinate dehydrogenase membrane anchor subunit: Smal_1536.
- Pyruvate => (S)-2-Acetolactate. (S)-2-Acetolactate + CO2 <=> 2 Pyruvate (R00226, EC 2.2.1.6). Catalysed by acetolactate synthase I/II/III large subunit: Smal_1826, Smal_3329; acetolactate synthase II small subunit: Smal_3330.
- Crotonoyl-CoA => Butanoyl-CoA. Butanoyl-CoA + NAD+ <=> Crotonoyl-CoA + NADH + H+ (R01171, EC 1.3.1.44). Catalysed by enoyl-[acyl-carrier protein] reductase / trans-2-enoyl-CoA reductase (NAD+): Smal_1619.
- Crotonoyl-CoA <=> (S)-3-Hydroxybutanoyl-CoA. (S)-3-Hydroxybutanoyl-CoA <=> Crotonoyl-CoA + H2O (R03026, EC 4.2.1.150, 4.2.1.17). Catalysed by short-chain-enoyl-CoA hydratase: Smal_1316; 3-hydroxyacyl-CoA dehydrogenase / enoyl-CoA hydratase / 3-hydroxybutyryl-CoA epimerase: Smal_2982.
- (S)-3-Hydroxybutanoyl-CoA <=> Acetoacetyl-CoA. (S)-3-Hydroxybutanoyl-CoA + NAD+ <=> Acetoacetyl-CoA + NADH + H+ (R01975, EC 1.1.1.35). Catalysed by 3-hydroxyacyl-CoA dehydrogenase / enoyl-CoA hydratase / 3-hydroxybutyryl-CoA epimerase: Smal_2982; 3-hydroxyacyl-CoA dehydrogenase: Smal_1654.
- (S)-3-Hydroxybutanoyl-CoA <=> (R)-3-Hydroxybutanoyl-CoA (R03276, EC 5.1.2.3). Catalysed by 3-hydroxyacyl-CoA dehydrogenase / enoyl-CoA hydratase / 3-hydroxybutyryl-CoA epimerase: Smal_2982.
- (R)-3-Hydroxybutanoyl-CoA <=> Acetoacetyl-CoA. (R)-3-Hydroxybutanoyl-CoA + NADP+ <=> Acetoacetyl-CoA + NADPH + H+ (R01977, EC 1.1.1.36). Catalysed by acetoacetyl-CoA reductase: Smal_2750, Smal_3362.
- (R)-3-Hydroxybutanoyl-CoA <=> Poly-beta-hydroxybutyrate. n (R)-3-Hydroxybutanoyl-CoA <=> Poly-beta-hydroxybutyrate + n CoA (R04254, EC 2.3.1.304). Catalysed by poly[(R)-3-hydroxyalkanoate] polymerase subunit PhaC: Smal_2415; poly[(R)-3-hydroxyalkanoate] polymerase subunit PhaE: Smal_2416.
- Poly-beta-hydroxybutyrate <=> (R)-3-((R)-3-Hydroxybutanoyloxy)butanoate. Poly-beta-hydroxybutyrate + H2O <=> Poly[(R)-3-hydroxybutanoate]x + (R)-3-((R)-3-Hydroxybutanoyloxy)butanoate (R05118, EC 3.1.1.75). Catalysed by poly(3-hydroxybutyrate) depolymerase: Smal_1246.
- Succinyl-CoA <=> Succinate. Succinyl-CoA + Acetate <=> Acetyl-CoA + Succinate (R10343, EC 2.8.3.18). Catalysed by succinyl-CoA:acetate CoA-transferase: Smal_0350.
